AGORA2 Lachnospira multipara LB2003: genome-scale metabolic model of Lachnospira multipara LB2003 (version 2.01)
AGORA2 reconstructs the metabolism of human-associated microbes: drafts from KBase/ModelSEED refined with the DEMETER pipeline (Heinken et al. 2023, PMID 36658342).

The model has 954 reactions, 906 metabolites and 516 genes. Metabolites by compartment: cytoplasm 805, extracellular 101.
Reactions are grouped by the subsystem they have in other AGORA2 strains.

Subsystems (reactions, genes):
- Glycerophospholipid metabolism: 148, 13
- Exchange/demand reaction: 113, 109
- Transport, extracellular: 105, 44
- Fatty acid synthesis: 87, 10
- Cell wall biosynthesis: 45, 18
- Nucleotide interconversion: 32, 19
- Glycolysis/gluconeogenesis: 28, 25
- Folate metabolism: 21, 14
- Valine, leucine, and isoleucine metabolism: 20, 10
- Methionine and cysteine metabolism: 20, 20
- Peptide metabolism: 18, 4
- Arginine and proline metabolism: 14, 15
- Pyruvate metabolism: 14, 16
- NAD metabolism: 14, 9
- Terpenoid backbone biosynthesis: 14, 11
- Pentose phosphate pathway: 14, 18
- Ubiquinone and other terpenoid-quinone biosynthesis: 13, 0
- Pyrimidine synthesis: 13, 19
- Aminosugar metabolism: 11, 9
- Purine synthesis: 11, 9
- Glycine, serine, alanine, and threonine metabolism: 11, 11
- Phenylalanine metabolism: 11, 11
- Vitamin B6 metabolism: 10, 7
- CoA synthesis: 10, 7
- Vitamin B2 metabolism: 9, 7
- Fructose and mannose metabolism: 9, 10
- Starch and sucrose metabolism: 8, 5
- Tryptophan metabolism: 8, 7
- Histidine metabolism: 8, 9
- Pentose and glucuronate interconversions: 8, 9
- Purine catabolism: 7, 4
- Thiamine metabolism: 7, 8
- Pyrimidine catabolism: 7, 5
- Lysine metabolism: 6, 6
- Vitamin B12 metabolism: 6, 0
- Alanine and aspartate metabolism: 6, 6
- Citric acid cycle: 6, 5
- Urea cycle: 5, 4
- Glutamate metabolism: 5, 10
- Propanoate metabolism: 4, 6
- Nucleotide salvage pathway: 4, 3
- Cholesterol metabolism: 4, 3
- Galactose metabolism: 4, 4
- Plant polysaccharide degradation: 4, 3
- Unassigned: 4, 4
- Glyoxylate and dicarboxylate metabolism: 3, 5
- Tyrosine metabolism: 3, 4
- Fatty acid oxidation: 2, 3
- Glutathione metabolism: 2, 4
- Respiration: 2, 5
- Biotin metabolism: 2, 3
- Nucleotide sugar metabolism: 2, 2
- Beta-alanine metabolism: 1, 1
- Benzoate degradation: 1, 1
- Heme synthesis: 1, 1
- tRNA Charging: 1, 1
- Tetrahydrobiopterin metabolism: 1, 1
- Miscellaneous: 1, 0
- Nitrogen metabolism: 1, 1
- Oxidative phosphorylation: 1, 1
- Lipopolysaccharide biosynthesis: 1, 1
- ROS detoxification: 1, 1
- Sulfur metabolism: 1, 2
- Reactions with no subsystem: 1, 0